Vitamin B6 metabolism in an organism or community that the file does not name
Subsystem of XR_BF (itsamit/BovineGut), a genome-scale metabolic model of an organism or community that the file does not name. It holds 16 reactions and 11 genes.
The model file names no subsystems; reactions are grouped by the subsystem or pathway that their identifiers have in BiGG, VMH, KEGG or MetaCyc, so a group may be only a fragment of its pathway.

1. D-erythrose 4-phosphate:NAD+ oxidoreductase, EC 1.2.1.72
   D-Erythrose4-phosphate + H2O + NAD => 4-Phosphoerythronate + NADH + 2 H+  (c0bf)
   Genes: fig|6666666.1032887.peg.3739

2. ATP:pyridoxal 5'-phosphotransferase, EC 2.7.1.35
   Pyridoxal + ATP <=> Pyridoxal phosphate + ADP + H+  (c0bf)
   Genes: fig|6666666.1032887.peg.1300 or fig|6666666.1032887.peg.1490 or fig|6666666.1032887.peg.3688

3. O-Phospho-4-hydroxy-L-threonine phospho-lyase (adding water), EC 4.2.3.1
   4-(Phosphonooxy)-threonine + H2O => 4-Hydroxy-L-threonine + Phosphate  (c0bf)
   Genes: fig|6666666.1032887.peg.3761

4. ATP pyridoxine 5 phosphotransferase, EC 2.7.1.-, 2.7.1.35
   Pyridoxol + ATP <=> Pyridoxine phosphate + ADP + H+  (c0bf)
   Genes: fig|6666666.1032887.peg.1300 or fig|6666666.1032887.peg.1490 or fig|6666666.1032887.peg.3688

5. ATP:pyridoxal 5'-phosphotransferase, EC 2.7.1.35
   PM + ATP <=> Pyridoxamine phosphate + ADP + H+  (c0bf)
   Genes: fig|6666666.1032887.peg.1300 or fig|6666666.1032887.peg.1490 or fig|6666666.1032887.peg.3688

6. O-Phospho-4-hydroxy-L-threonine:2-oxoglutarate aminotransferase, EC 2.6.1.52
   2-Oxoglutarate + 4-(Phosphonooxy)-threonine <=> 2-Oxo-3-hydroxy-4-phosphobutanoate + L-Glutamate  (c0bf)
   Genes: fig|6666666.1032887.peg.412

7. Pyridoxal 5 phosphate synthase
   Glyceraldehyde3-phosphate + D-Ribulose5-phosphate + L-Glutamine => 3 H2O + Pyridoxal phosphate + L-Glutamate + Phosphate + H+  (c0bf)
   Genes: unknown gene

8. D-erythrose 4-phosphate:NAD+ oxidoreductase, EC 1.2.1.72
   D-Erythrose4-phosphate + H2O + NAD => 4-Phosphoerythronate + NADH + 2 H+  (c0pr)
   Genes: fig|6666666.670881.peg.1764

9. NAD-dependent threonine 4-phosphate dehydrogenase, EC 1.1.1.262
   4-(Phosphonooxy)-threonine + NAD <=> NADH + H+ + 2-Amino-3-oxo-4-phosphonooxybutyrate  (c0pr)
   Genes: fig|6666666.670881.peg.1644 or fig|6666666.670881.peg.1644

10. rxn05116
   2-Amino-3-oxo-4-phosphonooxybutyrate + H+ => 3-Amino-2-oxopropyl phosphate + CO2  (c0pr)
   Genes: fig|6666666.670881.peg.1644

11. ATP:pyridoxal 5'-phosphotransferase, EC 2.7.1.35
   Pyridoxal + ATP <=> Pyridoxal phosphate + ADP + H+  (c0pr)
   Genes: fig|6666666.670881.peg.2780

12. O-Phospho-4-hydroxy-L-threonine phospho-lyase (adding water), EC 4.2.3.1
   H2O + 4-(Phosphonooxy)-threonine => 4-Hydroxy-L-threonine + Phosphate  (c0pr)
   Genes: fig|6666666.670881.peg.1073

13. ATP pyridoxine 5 phosphotransferase, EC 2.7.1.-, 2.7.1.35
   Pyridoxol + ATP <=> Pyridoxine phosphate + ADP + H+  (c0pr)
   Genes: fig|6666666.670881.peg.2780

14. ATP:pyridoxal 5'-phosphotransferase, EC 2.7.1.35
   PM + ATP <=> Pyridoxamine phosphate + ADP + H+  (c0pr)
   Genes: fig|6666666.670881.peg.2780

15. O-Phospho-4-hydroxy-L-threonine:2-oxoglutarate aminotransferase, EC 2.6.1.52
   2-Oxoglutarate + 4-(Phosphonooxy)-threonine <=> 2-Oxo-3-hydroxy-4-phosphobutanoate + L-Glutamate  (c0pr)
   Genes: fig|6666666.670881.peg.1092

16. Pyridoxal 5 phosphate synthase
   L-Glutamine + Glyceraldehyde3-phosphate + D-Ribulose5-phosphate => 3 H2O + Phosphate + L-Glutamate + Pyridoxal phosphate + H+  (c0pr)
   Genes: unknown gene